Pathway: Phenylalanine metabolism - Burkholderia thailandensis MSMB59
KEGG pathway btv00360
Organism: Burkholderia thailandensis MSMB59 (Prokaryotes > Bacteria > Betaproteobacteria > Burkholderia)
The steps and any description are KEGG's general ones. This genome's genes are matched to them by orthology.
Only part of this genome's gene assignments is listed here.
Class: Metabolism > Amino acid metabolism

## Phenylacetate degradation, phenylaxetate => acetyl-CoA/succinyl-CoA (module M00878, partly present)
1. Phenylacetic acid => Phenylacetyl-CoA. ATP + Phenylacetic acid + CoA <=> AMP + Diphosphate + Phenylacetyl-CoA (R02539, EC 6.2.1.30). Catalysed by phenylacetate-CoA ligase: paaF (BTHA_3796), paaF (BTHA_876).
2. Phenylacetyl-CoA => 2-(1,2-Epoxy-1,2-dihydrophenyl)acetyl-CoA. Phenylacetyl-CoA + Oxygen + NADPH + H+ <=> 2-(1,2-Epoxy-1,2-dihydrophenyl)acetyl-CoA + H2O + NADP+ (R09838, EC 1.14.13.149). Catalysed by ring-1,2-phenylacetyl-CoA epoxidase subunit PaaA: BTHA_646; ring-1,2-phenylacetyl-CoA epoxidase subunit PaaB: BTHA_645; ring-1,2-phenylacetyl-CoA epoxidase subunit PaaC: BTHA_644; ring-1,2-phenylacetyl-CoA epoxidase subunit PaaD: paaJ (BTHA_643); ring-1,2-phenylacetyl-CoA epoxidase subunit PaaE: BTHA_642.
3. 2-(1,2-Epoxy-1,2-dihydrophenyl)acetyl-CoA <=> 2-Oxepin-2(3H)-ylideneacetyl-CoA (R09837, EC 5.3.3.18). Catalysed by 2-(1,2-epoxy-1,2-dihydrophenyl)acetyl-CoA isomerase: paaB (BTHA_878).
4. 2-Oxepin-2(3H)-ylideneacetyl-CoA => 3-Oxo-5,6-dehydrosuberyl-CoA semialdehyde. Reaction R09836.
5. 3-Oxo-5,6-dehydrosuberyl-CoA semialdehyde => 3-Oxo-5,6-dehydrosuberyl-CoA. Reaction R09820.
6. 3-Oxo-5,6-dehydrosuberyl-CoA => 5-Carboxy-2-pentenoyl-CoA. 3-Oxo-5,6-dehydrosuberyl-CoA + CoA <=> 5-Carboxy-2-pentenoyl-CoA + Acetyl-CoA (R09839, EC 2.3.1.223). Catalysed by 2-(1,2-epoxy-1,2-dihydrophenyl)acetyl-CoA isomerase: paaB.
7. 5-Carboxy-2-pentenoyl-CoA => (3S)-3-Hydroxyadipyl-CoA. 5-Carboxy-2-pentenoyl-CoA + H2O <=> (3S)-3-Hydroxyadipyl-CoA (R06942, EC 4.2.1.17). Catalysed by enoyl-CoA hydratase: BTHA_881.
8. (3S)-3-Hydroxyadipyl-CoA => 3-Oxoadipyl-CoA. (3S)-3-Hydroxyadipyl-CoA + NAD+ <=> 3-Oxoadipyl-CoA + NADH + H+ (R06941, EC 1.1.1.157). Catalysed by 3-hydroxybutyryl-CoA dehydrogenase: BTHA_4748.
9. 3-Oxoadipyl-CoA => Succinyl-CoA. Reaction R00829.

## Further reactions
- trans-Cinnamate => cis-3-(3-Carboxyethenyl)-3,5-cyclohexadiene-1,2-diol. trans-Cinnamate + Oxygen + NADH + H+ <=> cis-3-(3-Carboxyethenyl)-3,5-cyclohexadiene-1,2-diol + NAD+ (R06783, EC 1.14.12.19). Catalysed by 3-phenylpropionate/trans-cinnamate dioxygenase ferredoxin reductase component: BTHA_3699; 3-phenylpropionate/trans-cinnamate dioxygenase ferredoxin component: BTHA_3687.
- trans-3-Hydroxycinnamate => trans-2,3-Dihydroxycinnamate. trans-3-Hydroxycinnamate + Oxygen + NADH + H+ <=> trans-2,3-Dihydroxycinnamate + H2O + NAD+ (R06787, EC 1.14.13.127). Catalysed by 3-(3-hydroxy-phenyl)propionate hydroxylase: BTHA_1179.
- 4-Hydroxy-2-oxopentanoate => Acetaldehyde. Acetaldehyde + Pyruvate <=> 4-Hydroxy-2-oxopentanoate (R00750, EC 4.1.3.39). Catalysed by 4-hydroxy 2-oxovalerate aldolase: dmpG (BTHA_4520).
- Acetaldehyde <=> Acetyl-CoA. Acetaldehyde + CoA + NAD+ <=> Acetyl-CoA + NADH + H+ (R00228, EC 1.2.1.10). Catalysed by acetaldehyde dehydrogenase: BTHA_4521.
- 3-(3-Hydroxyphenyl)propanoic acid => 3-(2,3-Dihydroxyphenyl)propanoate. 3-(3-Hydroxyphenyl)propanoic acid + Oxygen + NADH + H+ <=> 3-(2,3-Dihydroxyphenyl)propanoate + H2O + NAD+ (R06786, EC 1.14.13.127). Catalysed by 3-(3-hydroxy-phenyl)propionate hydroxylase: BTHA_1179.
- Phenylpropanoate => cis-3-(Carboxy-ethyl)-3,5-cyclo-hexadiene-1,2-diol. Phenylpropanoate + Oxygen + NADH + H+ <=> cis-3-(Carboxy-ethyl)-3,5-cyclo-hexadiene-1,2-diol + NAD+ (R06782, EC 1.14.12.19). Catalysed by 3-phenylpropionate/trans-cinnamate dioxygenase ferredoxin reductase component: BTHA_3699; 3-phenylpropionate/trans-cinnamate dioxygenase ferredoxin component: BTHA_3687.
- Phenylacetyl-CoA => Phenylacetic acid. Phenylacetyl-CoA + H2O <=> Phenylacetic acid + CoA (R09840, EC 3.1.2.-). Catalysed by acyl-CoA thioesterase: paaD (BTHA_877).
- Phenylpyruvate <=> L-Phenylalanine. L-Phenylalanine + 2-Oxoglutarate <=> Phenylpyruvate + L-Glutamate (R00694, EC 2.6.1.57, 2.6.1.9). Catalysed by histidinol-phosphate aminotransferase: hisC (BTHA_3512), hisC (BTHA_752); aromatic-amino-acid transaminase: tyrB (BTHA_3603), tyrB (BTHA_5189), BTHA_5441.
- Phenylpyruvate => 2-Hydroxyphenylacetate. Phenylpyruvate + Oxygen <=> 2-Hydroxyphenylacetate + CO2 (R01372, EC 1.13.11.27). Catalysed by 4-hydroxyphenylpyruvate dioxygenase: BTHA_3924, hppD (BTHA_637).
- Phenylacetaldehyde <=> Phenylacetic acid. Phenylacetaldehyde + NAD+ + H2O <=> Phenylacetic acid + NADH + H+ (R02536, EC 1.2.1.39). Catalysed by phenylacetaldehyde dehydrogenase: BTHA_3657.
- D-Phenylalanine <=> Phenylpyruvate. D-Phenylalanine + 2-Oxoglutarate <=> Phenylpyruvate + D-Glutamate (R01582, EC 2.6.1.21). Catalysed by D-alanine transaminase: BTHA_52.
- 2-Phenylacetamide => Phenylacetic acid. 2-Phenylacetamide + H2O <=> Phenylacetic acid + Ammonia (R02540, EC 3.5.1.4). Catalysed by amidase: BTHA_3713, BTHA_4373, BTHA_4765, BTHA_598.
- L-Phenylalanine => 2-Phenylacetamide. L-Phenylalanine + Oxygen <=> 2-Phenylacetamide + CO2 (R00698, EC 1.11.1.21). Catalysed by catalase-peroxidase: katG (BTHA_1066).
- L-Phenylalanine => L-Tyrosine. Tetrahydrobiopterin + L-Phenylalanine + Oxygen <=> Dihydrobiopterin + L-Tyrosine + H2O (R01795, EC 1.14.16.1). Catalysed by phenylalanine-4-hydroxylase: phhA (BTHA_407).
